One subsystem of iTH366_modified_tewari (Nexia23/Plasmodium_abs_FBA), a genome-scale metabolic model of an organism or community that the file does not name: 22 reactions and 26 genes.

- D-Glyceraldehyde + H + Nicotinamide-adenine-dinucleotide-phosphate-reduced <-> Glycerol + Nicotinamide-adenine-dinucleotide-phosphate in the cyto. aldehyde reductase, encoded by MAL13P1_324.
- D-Glucose + H + Nicotinamide-adenine-dinucleotide-phosphate-reduced -> Nicotinamide-adenine-dinucleotide-phosphate + D-Sorbitol in the cyto. aldehyde reductase (EC 1.1.1.19, 1.1.1.2, 1.1.1.21), encoded by MAL13P1_324.
- ADP + H + Phosphoenolpyruvate -> ATP + Pyruvate in the apico. pyruvate kinase, encoded by PF10_0363.
- Coenzyme-A + Nicotinamide-adenine-dinucleotide + Pyruvate -> Acetyl-CoA + CO2 + Nicotinamide-adenine-dinucleotide-reduced in the apico. PDH ap, encoded by ((PF11_0256) or (PF14_0441)) and (PF10_0407) and (PFC0170c) and ((PF08_0066) or (PFL1550w)).
- Acetoacetyl-CoA + Coenzyme-A -> 2 Acetyl-CoA in the cyto. acetyl-CoA C-acetyltransferase (EC 2.3.1.9), encoded by PF14_0484.
- Acetate + ATP + Coenzyme-A -> Acetyl-CoA + ADP + Phosphate in the cyto. Acetate-CoA ligase (ADP-forming) (EC 6.2.1.13), encoded by PF14_0357.
- Acetate + ATP + Coenzyme-A -> Acetyl-CoA + AMP + Diphosphate in the cyto. Acetate-CoA ligase (EC 6.2.1.1), encoded by PFF1350c.
- 2-Oxoglutarate + L-Aspartate <-> L-Glutamate + Oxaloacetate in the cyto. aspartate transaminase (EC 2.6.1.1), encoded by PFB0200c.
- ATP + Oxaloacetate -> ADP + CO2 + Phosphoenolpyruvate in the cyto. Phosphoenolpyruvate carboxykinase (ATP) (EC 4.1.1.49), encoded by PF13_0234.
- ADP + H + Phosphoenolpyruvate -> ATP + Pyruvate in the cyto. pyruvate kinase (EC 2.7.1.40), encoded by PFF1300w.
- CO2 + H2O + Phosphoenolpyruvate -> H + Oxaloacetate + Phosphate in the cyto. Phosphoenolpyruvate carboxylase (EC 4.1.1.31), encoded by PF14_0246.
- L-Malate + Nicotinamide-adenine-dinucleotide <-> H + Nicotinamide-adenine-dinucleotide-reduced + Oxaloacetate in the cyto. malate dehydrogenase, encoded by PFF0895w.
- H + Methylglyoxal + Nicotinamide-adenine-dinucleotide-reduced -> D-Lactaldehyde + Nicotinamide-adenine-dinucleotide in the cyto. aldehyde reductase (EC 1.1.1.78, 1.1.1.79), encoded by MAL13P1_324.
- 2-Oxoglutarate + L-Aspartate <-> L-Glutamate + Oxaloacetate in the mito. aspartate transaminase, encoded by PFB0200c.
- L-Malate + Ubiquinone-8 <-> Oxaloacetate + Ubiquinol-8 in the mito. malate dehydrogenase (acceptor), encoded by PFF0815w.
- Fumarate + H2O <-> L-Malate in the mito. fumarate hydratase, encoded by PFI1340w.
- Flavin-adenine-dinucleotide-reduced + Fumarate -> Flavin-adenine-dinucleotide-oxidized + Succinate in the mito. succinate dehydrogenase, encoded by (PF10_0334) or (PFL0630w).
- ATP + Coenzyme-A + Succinate <-> ADP + Phosphate + Succinyl-CoA in the mito. Succinate-CoA ligase (ADP-forming), encoded by PF14_0295.
- CO2 + H2O <-> H + Bicarbonate in the cyto. carbonate dehydratase (EC 4.2.1.1), encoded by PF11_0410.
- ATP + Coenzyme-A + Propionate-n-C30 -> ADP + Phosphate + Propanoyl-CoA in the cyto. Acetate-CoA ligase (ADP-forming), encoded by PF14_0357.
- H2O + R-S-Lactoylglutathione -> Reduced-glutathione + H + D-Lactate in the cyto. hydroxyacylglutathione hydrolase (EC 3.1.2.6), encoded by (PFD0311w) or (PFL0285w).
- Reduced-glutathione + Methylglyoxal -> R-S-Lactoylglutathione in the cyto. lactoylglutathione lyase (EC 4.4.1.5), encoded by (PF11_0145) or (PFF0230c).

Subsystem: Carbohydrates PyruvateMetabolism